AGORA2 Sarcina nov ERR1203929: Pyrimidine synthesis
Organism: Sarcina nov ERR1203929
23 reactions and 18 genes.

- 2 ATP + L-glutamine + Water + Bicarbonate -> 2 ADP + Carbamoyl phosphate + L-glutamate + 2 proton + hydrogenphosphate in the cytosol. Carbamoyl-Phosphate Synthase (Glutamine-Hydrolysing) (EC 6.3.5.5), encoded by ERR1203929.contigs.RAST.CDS.378 and ERR1203929.contigs.RAST.CDS.379. Rhea 18636; KEGG R00575; MetaNetX MNXR96485.
- L-aspartate + Carbamoyl phosphate -> N-Carbamoyl-L-aspartate + proton + hydrogenphosphate in the cytosol. aspartate carbamoyltransferase (EC 2.1.3.2), encoded by ERR1203929.contigs.RAST.CDS.2035. Rhea 20016; KEGG R01397; MetaNetX MNXR96080.
- (S)-dihydroorotate + Water <-> N-Carbamoyl-L-aspartate + proton in the cytosol. Dihydroorotase (EC 3.5.2.3), encoded by ERR1203929.contigs.RAST.CDS.2033. Rhea 24299; KEGG R01993; MetaNetX MNXR97428.
- ATP + L-glutamine + Water + UTP -> ADP + CTP + L-glutamate + 2 proton + hydrogenphosphate in the cytosol. CTP Synthase (Glutamine) (EC 6.3.4.2), encoded by ERR1203929.contigs.RAST.CDS.839. Rhea 26429; KEGG R00573; MetaNetX MNXR96945.
- (S)-dihydroorotate + Ubiquinone-8 -> Orotate + Ubiquinol-8 in the cytosol. dihydoorotic acid dehydrogenase (quinone8) (EC 1.3.5.2), encoded by ERR1203929.contigs.RAST.CDS.2031 and ERR1203929.contigs.RAST.CDS.2030. MetaNetX MNXR68704.
- Orotate + 5-Phospho-alpha-D-ribose 1-diphosphate -> Orotidine 5-phosphate + Diphosphate in the cytosol. Orotidine-5-phosphate pyrophosphate phosphoribosyltransferase (EC 2.4.2.10), encoded by ERR1203929.contigs.RAST.CDS.2029. MetaNetX MNXR69599.
- proton + Orotidine 5-phosphate -> Carbon dioxide + UMP in the cytosol. Orotidine-5-Phosphate Decarboxylase (EC 4.1.1.23), encoded by ERR1203929.contigs.RAST.CDS.2032. Rhea 11599; KEGG R00965; MetaNetX MNXR102190.
- (S)-dihydroorotate + Menaquinone 8 -> Menaquinol 8 + Orotate in the cytosol. dihydroorotic acid (menaquinone-8) (EC 1.3.5.2), encoded by ERR1203929.contigs.RAST.CDS.2031 and ERR1203929.contigs.RAST.CDS.2030. MetaNetX MNXR26702.
- ATP + Uridine -> ADP + proton + UMP in the cytosol. Uridine Kinase (ATP:Uridine) (EC 2.7.1.213, 2.7.1.48), encoded by ERR1203929.contigs.RAST.CDS.1250 or ERR1203929.contigs.RAST.CDS.2628. KEGG R00964; MetaNetX MNXR105162.
- Cytidine + dCTP -> CMP + dCDP + proton in the cytosol. cytidine kinase (dCTP:Cytidine) (EC 2.7.1.48), encoded by ERR1203929.contigs.RAST.CDS.1250. MetaNetX MNXR73903.
- Cytidine + dUTP -> CMP + dUDP + proton in the cytosol. cytidine kinase (dUTP:Cytidine) (EC 2.7.1.48), encoded by ERR1203929.contigs.RAST.CDS.1250. MetaNetX MNXR73904.
- Cytidine + dATP -> CMP + dADP + proton in the cytosol. cytidine kinase (dATP:Cytidine) (EC 2.7.1.48), encoded by ERR1203929.contigs.RAST.CDS.1250. MetaNetX MNXR59265.
- Cytidine + dGTP -> CMP + dGDP + proton in the cytosol. cytidine kinase (dGTP:Cytidine) (EC 2.7.1.48), encoded by ERR1203929.contigs.RAST.CDS.1250. MetaNetX MNXR73843.
- Cytidine + dTTP -> CMP + dTDP + proton in the cytosol. cytidine kinase (dTTP:Cytidine) (EC 2.7.1.48), encoded by ERR1203929.contigs.RAST.CDS.1250. MetaNetX MNXR73844.
- GTP + Uridine -> GDP + proton + UMP in the cytosol. uridine kinase (GTP:Uridine) (EC 2.7.1.48), encoded by ERR1203929.contigs.RAST.CDS.1250 or ERR1203929.contigs.RAST.CDS.2628. KEGG R00968; MetaNetX MNXR105163.
- ITP(3-) + Uridine -> proton + IDP(3-) + UMP in the cytosol. uridine kinase (ITP:Uridine) (EC 2.7.1.48), encoded by ERR1203929.contigs.RAST.CDS.1250 or ERR1203929.contigs.RAST.CDS.2628. KEGG R00970; MetaNetX MNXR105164.
- Uridine + UTP -> proton + UDP + UMP in the cytosol. uridine kinase (UTP:Uridine) (EC 2.7.1.48), encoded by ERR1203929.contigs.RAST.CDS.1250. MetaNetX MNXR73712.
- dCTP + Uridine -> dCDP + proton + UMP in the cytosol. uridine kinase (dCTP:Uridine) (EC 2.7.1.48), encoded by ERR1203929.contigs.RAST.CDS.1250. MetaNetX MNXR73895.
- dUTP + Uridine -> dUDP + proton + UMP in the cytosol. uridine kinase (dUTP:Uridine) (EC 2.7.1.48), encoded by ERR1203929.contigs.RAST.CDS.1250. MetaNetX MNXR73896.
- dATP + Uridine -> dADP + proton + UMP in the cytosol. uridine kinase (dATP:Uridine) (EC 2.7.1.48), encoded by ERR1203929.contigs.RAST.CDS.1250. MetaNetX MNXR59266.
- dGTP + Uridine -> dGDP + proton + UMP in the cytosol. uridine kinase (dGTP:Uridine) (EC 2.7.1.48), encoded by ERR1203929.contigs.RAST.CDS.1250. MetaNetX MNXR73814.
- dTTP + Uridine -> dTDP + proton + UMP in the cytosol. uridine kinase (dTTP:Uridine) (EC 2.7.1.48), encoded by ERR1203929.contigs.RAST.CDS.1250. MetaNetX MNXR73845.
- alpha-D-Ribose 5-phosphate + uracil <-> Water + Pseudouridine 5-phosphate in the cytosol. yUMP synthetase (EC 4.2.1.70), encoded by ((ERR1203929.contigs.RAST.CDS.1626 or ERR1203929.contigs.RAST.CDS.1410) and ERR1203929.contigs.RAST.CDS.706) or (ERR1203929.contigs.RAST.CDS.1502 and ERR1203929.contigs.RAST.CDS.1063 and ERR1203929.contigs.RAST.CDS.2061 and ERR1203929.contigs.RAST.CDS.1518 and unknown genes. MetaNetX MNXR70083.